Cardiolipin Biosynthesis CL(i-12:0/i-19:0/21:0/i-24:0) (PW552711)

Organism: Mus musculus
Category: Metabolic
Propagated by homology from PW490660

Summary
Cardiolipin (CL) is an important component of the inner mitochondrial membrane where it constitutes about 20% of the total lipid composition. It is essential for the optimal function of numerous enzymes that are involved in mitochondrial energy metabolism (Wikipedia). Cardiolipin biosynthesis occurs mainly in the mitochondria, but there also exists an alternative synthesis route for CDP-diacylglycerol that takes place in the endoplasmic reticulum. This second route may supplement this pathway. All membrane-localized enzymes are coloured dark green in the image. First, dihydroxyacetone phosphate (or glycerone phosphate) from glycolysis is used by the cytosolic enzyme glycerol-3-phosphate dehydrogenase [NAD(+)] to synthesize sn-glycerol 3-phosphate. Second, the mitochondrial outer membrane enzyme glycerol-3-phosphate acyltransferase esterifies an acyl-group to the sn-1 position of sn-glycerol 3-phosphate to form 1-acyl-sn-glycerol 3-phosphate (lysophosphatidic acid or LPA). Third, the enzyme 1-acyl-sn-glycerol-3-phosphate acyltransferase converts LPA into phosphatidic acid (PA or 1,2-diacyl-sn-glycerol 3-phosphate) by esterifying an acyl-group to the sn-2 position of the glycerol backbone. PA is then transferred to the inner mitochondrial membrane to continue cardiolipin synthesis. Fourth, magnesium-dependent phosphatidate cytidylyltransferase catalyzes the conversion of PA into CDP-diacylglycerol. Fifth, CDP-diacylglycerol--glycerol-3-phosphate 3-phosphatidyltransferase synthesizes phosphatidylglycerophosphate (PGP). Sixth, phosphatidylglycerophosphatase and protein-tyrosine phosphatase dephosphorylates PGP to form phosphatidylglycerol (PG). Last, cardiolipin synthase catalyzes the synthesis of cardiolipin by transferring a phosphatidyl group from a second CDP-diacylglycerol to PG. It requires a divalent metal cation cofactor.

Proteins
Glycerol-3-phosphate dehydrogenase [NAD(+)], cytoplasmic (Gpd1, P13707); Glycerol-3-phosphate dehydrogenase [NAD(+)], cytoplasmic (Gpd1, Q5DTS5); 1-Acyl-sn-glycerol-3-phosphate acyltransferase epsilon (Agpat5, Q9D1E8); 1-acyl-sn-glycerol-3-phosphate acyltransferase epsilon (Agpat5, Q8CGN6); Phosphatidate cytidylyltransferase 2 (Cds2, Q99L43); Phosphatidate cytidylyltransferase 2 (Cds2, Q6NSU1); CDP-diacylglycerol--glycerol-3-phosphate 3-phosphatidyltransferase, mitochondrial (Pgs1, Q8BHF7); CDP-diacylglycerol--glycerol-3-phosphate 3-phosphatidyltransferase, mitochondrial (Pgs1, Q8R4R7); Phosphatidylglycerophosphatase and protein-tyrosine phosphatase 1 (Ptpmt1, Q66GT5); Phosphatidylglycerophosphatase and protein-tyrosine phosphatase 1 (Ptpmt1, Q9D622); Glycerol-3-phosphate acyltransferase; Cardiolipin synthase

Genes in the diagram
Gpam, Crls1

Metabolites
CDP-DG(i-12:0/i-19:0); Coenzyme A; Cytidine monophosphate; Cytidine triphosphate; Dihydroxyacetone phosphate; Glycerol 3-phosphate; Hydrogen Ion; Isododecanoyl-CoA; Isononadecanoyl-CoA; LysoPA(i-12:0/0:0); NAD; NADH; PA(i-12:0/i-19:0); PG(16:0/16:0); PGP(i-12:0/i-19:0); Phosphate; Pyrophosphate; Water

Reactions among these elements
1. Dihydroxyacetone phosphate + NADH => Glycerol 3-phosphate + NAD; catalysed by Glycerol-3-phosphate dehydrogenase [NAD(+)], cytoplasmic (Gpd1)
2. Isododecanoyl-CoA + Glycerol 3-phosphate => Coenzyme A + LysoPA(i-12:0/0:0); catalysed by Glycerol-3-phosphate acyltransferase
3. LysoPA(i-12:0/0:0) + Isononadecanoyl-CoA => PA(i-12:0/i-19:0) + Coenzyme A; catalysed by 1-Acyl-sn-glycerol-3-phosphate acyltransferase epsilon
4. Cytidine triphosphate + PA(i-12:0/i-19:0) => Pyrophosphate + CDP-DG(i-12:0/i-19:0); catalysed by Phosphatidate cytidylyltransferase 2
5. CDP-DG(i-12:0/i-19:0) + Glycerol 3-phosphate => PGP(i-12:0/i-19:0) + Cytidine monophosphate; catalysed by CDP-diacylglycerol--glycerol-3-phosphate 3-phosphatidyltransferase, mitochondrial